Metabolic pathways - Tunturiibacter psychrotolerans (part 1 of 4)
KEGG pathway tpsc01100
Organism: Tunturiibacter psychrotolerans (Prokaryotes > Bacteria > Acidobacteriota > Tunturiibacter)
Derived from the reference map by orthology, which does not show that the pathway is active here.
Only part of this genome's gene assignments is listed here.
Class: Pathway map

[Fatty acid biosynthesis, elongation (module M00083, complete in this genome)]
Step 1: Acetyl-[acyl-carrier protein] + Malonyl-[acyl-carrier protein] <=> Acetoacetyl-[acp]. Acetyl-[acyl-carrier protein] + Malonyl-[acyl-carrier protein] <=> Acetoacetyl-[acp] + CO2 + Acyl-carrier protein (R04355, EC 2.3.1.179). Catalysed by 3-oxoacyl-[acyl-carrier-protein] synthase II: fabF (RBB77_02005), fabF (RBB77_20795).
Step 2: Acetoacetyl-[acp] <=> (3R)-3-Hydroxybutanoyl-[acyl-carrier protein]. (3R)-3-Hydroxybutanoyl-[acyl-carrier protein] + NADP+ <=> Acetoacetyl-[acp] + NADPH + H+ (R04533, EC 1.1.1.100). Catalysed by 3-oxoacyl-[acyl-carrier protein] reductase: RBB77_02765.
Step 3: (3R)-3-Hydroxybutanoyl-[acyl-carrier protein] <=> But-2-enoyl-[acyl-carrier protein]. (3R)-3-Hydroxybutanoyl-[acyl-carrier protein] <=> But-2-enoyl-[acyl-carrier protein] + H2O (R04428, EC 4.2.1.59). Catalysed by 3-hydroxyacyl-[acyl-carrier-protein] dehydratase: fabZ (RBB77_00870).
Step 4: But-2-enoyl-[acyl-carrier protein] <=> Butyryl-[acp]. Reaction R04429 or R04430.
Step 5: Butyryl-[acp] + Malonyl-[acyl-carrier protein] <=> 3-Oxohexanoyl-[acp]. Butyryl-[acp] + Malonyl-[acyl-carrier protein] <=> 3-Oxohexanoyl-[acp] + CO2 + Acyl-carrier protein (R04952, EC 2.3.1.179). Catalysed by 3-oxoacyl-[acyl-carrier-protein] synthase II: fabF.
Step 6: 3-Oxohexanoyl-[acp] <=> (3R)-3-Hydroxyhexanoyl-[acyl-carrier protein]. (3R)-3-Hydroxyhexanoyl-[acyl-carrier protein] + NADP+ <=> 3-Oxohexanoyl-[acp] + NADPH + H+ (R04953, EC 1.1.1.100). Catalysed by 3-oxoacyl-[acyl-carrier protein] reductase: RBB77_02765.
Step 7: (3R)-3-Hydroxyhexanoyl-[acyl-carrier protein] <=> trans-Hex-2-enoyl-[acp]. (3R)-3-Hydroxyhexanoyl-[acyl-carrier protein] <=> trans-Hex-2-enoyl-[acp] + H2O (R04954, EC 4.2.1.59). Catalysed by 3-hydroxyacyl-[acyl-carrier-protein] dehydratase: fabZ.
Step 8: trans-Hex-2-enoyl-[acp] <=> Hexanoyl-[acp]. Reaction R04955 or R04956.
Step 9: Hexanoyl-[acp] + Malonyl-[acyl-carrier protein] <=> 3-Oxooctanoyl-[acp]. Hexanoyl-[acp] + Malonyl-[acyl-carrier protein] <=> 3-Oxooctanoyl-[acp] + CO2 + Acyl-carrier protein (R04957, EC 2.3.1.179). Catalysed by 3-oxoacyl-[acyl-carrier-protein] synthase II: fabF.
Step 10: 3-Oxooctanoyl-[acp] <=> (3R)-3-Hydroxyoctanoyl-[acyl-carrier protein]. (3R)-3-Hydroxyoctanoyl-[acyl-carrier protein] + NADP+ <=> 3-Oxooctanoyl-[acp] + NADPH + H+ (R04536, EC 1.1.1.100). Catalysed by 3-oxoacyl-[acyl-carrier protein] reductase: RBB77_02765.
Step 11: (3R)-3-Hydroxyoctanoyl-[acyl-carrier protein] <=> trans-Oct-2-enoyl-[acp]. (3R)-3-Hydroxyoctanoyl-[acyl-carrier protein] <=> trans-Oct-2-enoyl-[acp] + H2O (R04537, EC 4.2.1.59). Catalysed by 3-hydroxyacyl-[acyl-carrier-protein] dehydratase: fabZ.
Step 12: trans-Oct-2-enoyl-[acp] <=> Octanoyl-[acp]. Reaction R04958 or R04959.
Step 13: Octanoyl-[acp] + Malonyl-[acyl-carrier protein] <=> 3-Oxodecanoyl-[acp]. Octanoyl-[acp] + Malonyl-[acyl-carrier protein] <=> 3-Oxodecanoyl-[acp] + CO2 + Acyl-carrier protein (R04960, EC 2.3.1.179). Catalysed by 3-oxoacyl-[acyl-carrier-protein] synthase II: fabF.
Step 14: 3-Oxodecanoyl-[acp] <=> (3R)-3-Hydroxydecanoyl-[acyl-carrier protein]. (3R)-3-Hydroxydecanoyl-[acyl-carrier protein] + NADP+ <=> 3-Oxodecanoyl-[acp] + NADPH (R04534, EC 1.1.1.100). Catalysed by 3-oxoacyl-[acyl-carrier protein] reductase: RBB77_02765.
Step 15: (3R)-3-Hydroxydecanoyl-[acyl-carrier protein] <=> trans-Dec-2-enoyl-[acp]. (3R)-3-Hydroxydecanoyl-[acyl-carrier protein] <=> trans-Dec-2-enoyl-[acp] + H2O (R04535, EC 4.2.1.59). Catalysed by 3-hydroxyacyl-[acyl-carrier-protein] dehydratase: fabZ.
Step 16: trans-Dec-2-enoyl-[acp] <=> Decanoyl-[acp]. Reaction R04961 or R04962.
Step 17: Decanoyl-[acp] + Malonyl-[acyl-carrier protein] <=> 3-Oxododecanoyl-[acp]. Decanoyl-[acp] + Malonyl-[acyl-carrier protein] <=> 3-Oxododecanoyl-[acp] + CO2 + Acyl-carrier protein (R04963, EC 2.3.1.179). Catalysed by 3-oxoacyl-[acyl-carrier-protein] synthase II: fabF.
Step 18: 3-Oxododecanoyl-[acp] <=> (3R)-3-Hydroxydodecanoyl-[acyl-carrier protein]. (3R)-3-Hydroxydodecanoyl-[acyl-carrier protein] + NADP+ <=> 3-Oxododecanoyl-[acp] + NADPH + H+ (R04964, EC 1.1.1.100). Catalysed by 3-oxoacyl-[acyl-carrier protein] reductase: RBB77_02765.
Step 19: (3R)-3-Hydroxydodecanoyl-[acyl-carrier protein] <=> trans-Dodec-2-enoyl-[acp]. (3R)-3-Hydroxydodecanoyl-[acyl-carrier protein] <=> trans-Dodec-2-enoyl-[acp] + H2O (R04965, EC 4.2.1.59). Catalysed by 3-hydroxyacyl-[acyl-carrier-protein] dehydratase: fabZ.
Step 20: trans-Dodec-2-enoyl-[acp] <=> Dodecanoyl-[acyl-carrier protein]. Reaction R04724 or R04725.
Step 21: Dodecanoyl-[acyl-carrier protein] + Malonyl-[acyl-carrier protein] <=> 3-Oxotetradecanoyl-[acp]. Dodecanoyl-[acyl-carrier protein] + Malonyl-[acyl-carrier protein] <=> 3-Oxotetradecanoyl-[acp] + CO2 + Acyl-carrier protein (R04726, EC 2.3.1.179). Catalysed by 3-oxoacyl-[acyl-carrier-protein] synthase II: fabF.
Step 22: 3-Oxotetradecanoyl-[acp] <=> (3R)-3-Hydroxytetradecanoyl-[acyl-carrier protein]. (3R)-3-Hydroxytetradecanoyl-[acyl-carrier protein] + NADP+ <=> 3-Oxotetradecanoyl-[acp] + NADPH + H+ (R04566, EC 1.1.1.100). Catalysed by 3-oxoacyl-[acyl-carrier protein] reductase: RBB77_02765.
Step 23: (3R)-3-Hydroxytetradecanoyl-[acyl-carrier protein] <=> trans-Tetradec-2-enoyl-[acp]. (3R)-3-Hydroxytetradecanoyl-[acyl-carrier protein] <=> trans-Tetradec-2-enoyl-[acp] + H2O (R04568, EC 4.2.1.59). Catalysed by 3-hydroxyacyl-[acyl-carrier-protein] dehydratase: fabZ.
Step 24: trans-Tetradec-2-enoyl-[acp] <=> Tetradecanoyl-[acp]. Reaction R04966 or R04967.
Step 25: Tetradecanoyl-[acp] + Malonyl-[acyl-carrier protein] <=> 3-Oxohexadecanoyl-[acp]. Tetradecanoyl-[acp] + Malonyl-[acyl-carrier protein] <=> 3-Oxohexadecanoyl-[acp] + CO2 + Acyl-carrier protein (R04968, EC 2.3.1.179). Catalysed by 3-oxoacyl-[acyl-carrier-protein] synthase II: fabF.
Step 26: 3-Oxohexadecanoyl-[acp] <=> (3R)-3-Hydroxypalmitoyl-[acyl-carrier protein]. (3R)-3-Hydroxypalmitoyl-[acyl-carrier protein] + NADP+ <=> 3-Oxohexadecanoyl-[acp] + NADPH + H+ (R04543, EC 1.1.1.100). Catalysed by 3-oxoacyl-[acyl-carrier protein] reductase: RBB77_02765.
Step 27: (3R)-3-Hydroxypalmitoyl-[acyl-carrier protein] <=> trans-Hexadec-2-enoyl-[acp]. (3R)-3-Hydroxypalmitoyl-[acyl-carrier protein] <=> trans-Hexadec-2-enoyl-[acp] + H2O (R04544, EC 4.2.1.59). Catalysed by 3-hydroxyacyl-[acyl-carrier-protein] dehydratase: fabZ.
Step 28: trans-Hexadec-2-enoyl-[acp] <=> Hexadecanoyl-[acp]. Reaction R04969 or R04970.

[De novo purine biosynthesis, PRPP + glutamine => IMP (module M00048, complete in this genome)]
Step 1: 5-Phospho-alpha-D-ribose 1-diphosphate + L-Glutamine <=> 5-Phosphoribosylamine. 5-Phosphoribosylamine + Diphosphate + L-Glutamate <=> L-Glutamine + 5-Phospho-alpha-D-ribose 1-diphosphate + H2O (R01072, EC 2.4.2.14). Catalysed by amidophosphoribosyltransferase: purF (RBB77_00710).
Step 2: 5-Phosphoribosylamine <=> 5'-Phosphoribosylglycinamide. ATP + 5-Phosphoribosylamine + Glycine <=> ADP + Orthophosphate + 5'-Phosphoribosylglycinamide (R04144, EC 6.3.4.13). Catalysed by phosphoribosylamine---glycine ligase: purD (RBB77_00740).
Step 3: 5'-Phosphoribosylglycinamide <=> 5'-Phosphoribosyl-N-formylglycinamide. 10-Formyltetrahydrofolate + 5'-Phosphoribosylglycinamide <=> Tetrahydrofolate + 5'-Phosphoribosyl-N-formylglycinamide (R04325, EC 2.1.2.2). Catalysed by phosphoribosylglycinamide formyltransferase 1: purN (RBB77_04950).
Step 4: 5'-Phosphoribosyl-N-formylglycinamide <=> 2-(Formamido)-N1-(5'-phosphoribosyl)acetamidine. ATP + 5'-Phosphoribosyl-N-formylglycinamide + L-Glutamine + H2O <=> ADP + Orthophosphate + 2-(Formamido)-N1-(5'-phosphoribosyl)acetamidine + L-Glutamate (R04463, EC 6.3.5.3). Catalysed by phosphoribosylformylglycinamidine synthase subunit PurS: purS (RBB77_06090); phosphoribosylformylglycinamidine synthase subunit PurQ / glutaminase: purQ (RBB77_11230); phosphoribosylformylglycinamidine synthase subunit PurL: purL (RBB77_00705).
Step 5: 2-(Formamido)-N1-(5'-phosphoribosyl)acetamidine <=> Aminoimidazole ribotide. ATP + 2-(Formamido)-N1-(5'-phosphoribosyl)acetamidine <=> ADP + Orthophosphate + Aminoimidazole ribotide (R04208, EC 6.3.3.1). Catalysed by phosphoribosylformylglycinamidine cyclo-ligase: purM (RBB77_04960).
Step 6: Aminoimidazole ribotide <=> 5-Carboxyamino-1-(5-phospho-D-ribosyl)imidazole. ATP + Aminoimidazole ribotide + HCO3- <=> ADP + Orthophosphate + 5-Carboxyamino-1-(5-phospho-D-ribosyl)imidazole (R07404, EC 6.3.4.18). Catalysed by 5-(carboxyamino)imidazole ribonucleotide synthase: purK (RBB77_02620).
Step 7: 5-Carboxyamino-1-(5-phospho-D-ribosyl)imidazole <=> 1-(5-Phospho-D-ribosyl)-5-amino-4-imidazolecarboxylate (R07405, EC 5.4.99.18). Catalysed by 5-(carboxyamino)imidazole ribonucleotide mutase: purE (RBB77_02615).
Step 8: 1-(5-Phospho-D-ribosyl)-5-amino-4-imidazolecarboxylate <=> 1-(5'-Phosphoribosyl)-5-amino-4-(N-succinocarboxamide)-imidazole. Reaction R04591.
Step 9: 1-(5'-Phosphoribosyl)-5-amino-4-(N-succinocarboxamide)-imidazole <=> 1-(5'-Phosphoribosyl)-5-amino-4-imidazolecarboxamide. 1-(5'-Phosphoribosyl)-5-amino-4-(N-succinocarboxamide)-imidazole <=> Fumarate + 1-(5'-Phosphoribosyl)-5-amino-4-imidazolecarboxamide (R04559, EC 4.3.2.2). Catalysed by adenylosuccinate lyase: purB (RBB77_16860).
Step 10: 1-(5'-Phosphoribosyl)-5-amino-4-imidazolecarboxamide <=> 1-(5'-Phosphoribosyl)-5-formamido-4-imidazolecarboxamide. 10-Formyltetrahydrofolate + 1-(5'-Phosphoribosyl)-5-amino-4-imidazolecarboxamide <=> Tetrahydrofolate + 1-(5'-Phosphoribosyl)-5-formamido-4-imidazolecarboxamide (R04560, EC 2.1.2.3). Catalysed by phosphoribosylaminoimidazolecarboxamide formyltransferase / IMP cyclohydrolase: purH (RBB77_15710).
Step 11: 1-(5'-Phosphoribosyl)-5-formamido-4-imidazolecarboxamide <=> IMP. IMP + H2O <=> 1-(5'-Phosphoribosyl)-5-formamido-4-imidazolecarboxamide (R01127, EC 3.5.4.10). Catalysed by phosphoribosylaminoimidazolecarboxamide formyltransferase / IMP cyclohydrolase: purH.

[Valine/isoleucine biosynthesis, pyruvate => valine / 2-oxobutanoate => isoleucine (module M00019, complete in this genome)]
Step 1: Pyruvate <=> (S)-2-Acetolactate. (S)-2-Acetolactate + CO2 <=> 2 Pyruvate (R00226, EC 2.2.1.6). Catalysed by acetolactate synthase I/II/III large subunit: ilvB (RBB77_17425); acetolactate synthase I/III small subunit: ilvN (RBB77_17435).
Step 2: (S)-2-Acetolactate <=> 3-Hydroxy-3-methyl-2-oxobutanoic acid (R05071, EC 1.1.1.86). Catalysed by ketol-acid reductoisomerase: ilvC (RBB77_17445).
Step 3: 3-Hydroxy-3-methyl-2-oxobutanoic acid => (R)-2,3-Dihydroxy-3-methylbutanoate. (R)-2,3-Dihydroxy-3-methylbutanoate + NADP+ <=> 3-Hydroxy-3-methyl-2-oxobutanoic acid + NADPH + H+ (R04440, EC 1.1.1.86). Catalysed by ketol-acid reductoisomerase: ilvC.
* Alternative to steps 2-3: (S)-2-Acetolactate => (R)-2,3-Dihydroxy-3-methylbutanoate. (R)-2,3-Dihydroxy-3-methylbutanoate + NADP+ <=> (S)-2-Acetolactate + NADPH + H+ (R04439, EC 1.1.1.86). Catalysed by ketol-acid reductoisomerase: ilvC.
Step 4: (R)-2,3-Dihydroxy-3-methylbutanoate <=> 3-Methyl-2-oxobutanoic acid. (R)-2,3-Dihydroxy-3-methylbutanoate <=> 3-Methyl-2-oxobutanoic acid + H2O (R04441, EC 4.2.1.9). Catalysed by dihydroxy-acid dehydratase: ilvD (RBB77_17420).
Step 5: 3-Methyl-2-oxobutanoic acid <=> L-Valine. Reaction R01214.
Step 6: New starting compound: 2-Oxobutanoate <=> (S)-2-Aceto-2-hydroxybutanoate. Pyruvate + 2-Oxobutanoate <=> (S)-2-Aceto-2-hydroxybutanoate + CO2 (R08648, EC 2.2.1.6). Catalysed by acetolactate synthase I/II/III large subunit: ilvB; acetolactate synthase I/III small subunit: ilvN.
Step 7: (S)-2-Aceto-2-hydroxybutanoate <=> (R)-3-Hydroxy-3-methyl-2-oxopentanoate (R05069, EC 1.1.1.86). Catalysed by ketol-acid reductoisomerase: ilvC.
Step 8: (R)-3-Hydroxy-3-methyl-2-oxopentanoate => (R)-2,3-Dihydroxy-3-methylpentanoate. (R)-2,3-Dihydroxy-3-methylpentanoate + NADP+ <=> (R)-3-Hydroxy-3-methyl-2-oxopentanoate + NADPH + H+ (R05068, EC 1.1.1.86). Catalysed by ketol-acid reductoisomerase: ilvC.
Step 9: (R)-2,3-Dihydroxy-3-methylpentanoate <=> (S)-3-Methyl-2-oxopentanoic acid. (R)-2,3-Dihydroxy-3-methylpentanoate <=> (S)-3-Methyl-2-oxopentanoic acid + H2O (R05070, EC 4.2.1.9). Catalysed by dihydroxy-acid dehydratase: ilvD.
Step 10: (S)-3-Methyl-2-oxopentanoic acid <=> L-Isoleucine. Reaction R02199.

[Glycolysis (Embden-Meyerhof pathway), glucose => pyruvate (module M00001, complete in this genome)]
Step 1: alpha-D-Glucose <=> alpha-D-Glucose 6-phosphate. ATP + alpha-D-Glucose <=> ADP + alpha-D-Glucose 6-phosphate (R01786, EC 2.7.1.2). Catalysed by glucokinase: glk (RBB77_23010).
Step 2: alpha-D-Glucose 6-phosphate <=> D-Fructose 6-phosphate (R13199, EC 5.3.1.9). Catalysed by glucose-6-phosphate isomerase: pgi (RBB77_18965).
Step 3: D-Fructose 6-phosphate <=> D-Fructose 1,6-bisphosphate. Reaction R00756 or R05805.
Step 4: D-Fructose 1,6-bisphosphate <=> Glycerone phosphate + D-Glyceraldehyde 3-phosphate. Reaction R01068.
Step 5: Glycerone phosphate <=> D-Glyceraldehyde 3-phosphate. D-Glyceraldehyde 3-phosphate <=> Glycerone phosphate (R01015, EC 5.3.1.1). Catalysed by triosephosphate isomerase (TIM): tpiA (RBB77_10665).
Step 6: D-Glyceraldehyde 3-phosphate <=> 3-Phospho-D-glyceroyl phosphate. D-Glyceraldehyde 3-phosphate + Orthophosphate + NAD+ <=> 3-Phospho-D-glyceroyl phosphate + NADH + H+ (R01061, EC 1.2.1.12). Catalysed by glyceraldehyde 3-phosphate dehydrogenase (phosphorylating): gap (RBB77_10695).
Step 7: 3-Phospho-D-glyceroyl phosphate <=> 3-Phospho-D-glycerate. Reaction R01512.
Step 8: 3-Phospho-D-glycerate <=> 2-Phospho-D-glycerate. 2-Phospho-D-glycerate <=> 3-Phospho-D-glycerate (R01518, EC 5.4.2.12). Catalysed by 2,3-bisphosphoglycerate-independent phosphoglycerate mutase: gpmI (RBB77_11945).
Step 9: 2-Phospho-D-glycerate <=> Phosphoenolpyruvate. 2-Phospho-D-glycerate <=> Phosphoenolpyruvate + H2O (R00658, EC 4.2.1.11). Catalysed by enolase 1/2/3: eno (RBB77_11920).
Step 10: Phosphoenolpyruvate <=> Pyruvate. ATP + Pyruvate <=> ADP + Phosphoenolpyruvate (R00200, EC 2.7.1.40). Catalysed by pyruvate kinase: pyk (RBB77_19070).

[Lysine biosynthesis, succinyl-DAP pathway, aspartate => lysine (module M00016, complete in this genome)]
Step 1: L-Aspartate <=> 4-Phospho-L-aspartate. ATP + L-Aspartate <=> ADP + 4-Phospho-L-aspartate (R00480, EC 2.7.2.4). Catalysed by aspartate kinase: lysC (RBB77_07575).
Step 2: 4-Phospho-L-aspartate <=> L-Aspartate 4-semialdehyde. Reaction R02291.
Step 3: L-Aspartate 4-semialdehyde <=> (2S,4S)-4-Hydroxy-2,3,4,5-tetrahydrodipicolinate. L-Aspartate 4-semialdehyde + Pyruvate <=> (2S,4S)-4-Hydroxy-2,3,4,5-tetrahydrodipicolinate + H2O (R10147, EC 4.3.3.7). Catalysed by 4-hydroxy-tetrahydrodipicolinate synthase: dapA (RBB77_07555).
Step 4: (2S,4S)-4-Hydroxy-2,3,4,5-tetrahydrodipicolinate <=> 2,3,4,5-Tetrahydrodipicolinate. 2,3,4,5-Tetrahydrodipicolinate + NAD+ + H2O <=> (2S,4S)-4-Hydroxy-2,3,4,5-tetrahydrodipicolinate + NADH + H+ (R04198, EC 1.17.1.8). Catalysed by 4-hydroxy-tetrahydrodipicolinate reductase: dapB (RBB77_07570). Alternatively: 2,3,4,5-Tetrahydrodipicolinate + NADP+ + H2O <=> (2S,4S)-4-Hydroxy-2,3,4,5-tetrahydrodipicolinate + NADPH + H+ (R04199, EC 1.17.1.8). Catalysed by 4-hydroxy-tetrahydrodipicolinate reductase: dapB.
Step 5: 2,3,4,5-Tetrahydrodipicolinate <=> N-Succinyl-2-L-amino-6-oxoheptanedioate. Reaction R04365.
Step 6: N-Succinyl-2-L-amino-6-oxoheptanedioate <=> N-Succinyl-LL-2,6-diaminoheptanedioate. Reaction R04475.
Step 7: N-Succinyl-LL-2,6-diaminoheptanedioate <=> LL-2,6-Diaminoheptanedioate. N-Succinyl-LL-2,6-diaminoheptanedioate + H2O <=> Succinate + LL-2,6-Diaminoheptanedioate (R02734, EC 3.5.1.18). Catalysed by succinyl-diaminopimelate desuccinylase: RBB77_13710.
Step 8: LL-2,6-Diaminoheptanedioate <=> meso-2,6-Diaminoheptanedioate (R02735, EC 5.1.1.7). Catalysed by diaminopimelate epimerase: dapF (RBB77_08025).
Step 9: meso-2,6-Diaminoheptanedioate <=> L-Lysine. meso-2,6-Diaminoheptanedioate <=> L-Lysine + CO2 (R00451, EC 4.1.1.20). Catalysed by diaminopimelate decarboxylase: lysA (RBB77_12015).

[Cobalamin biosynthesis, cobyrinate a,c-diamide => cobalamin (module M00122, complete in this genome)]
Step 1: Cob(II)yrinate a,c diamide <=> Adenosyl cobyrinate a,c diamide. Reaction R12184.
Step 2: Adenosyl cobyrinate a,c diamide <=> Adenosyl cobyrinate hexaamide. Reaction R05225.
Step 3: Adenosyl cobyrinate hexaamide <=> Adenosyl cobinamide. ATP + Adenosyl cobyrinate hexaamide + (R)-1-Aminopropan-2-ol <=> ADP + Orthophosphate + Adenosyl cobinamide (R07302, EC 6.3.1.10). Catalysed by adenosylcobinamide-phosphate synthase: cbiB (RBB77_06025).
Step 4: Adenosyl cobinamide <=> Adenosyl cobinamide phosphate. Adenosyl cobinamide + ATP <=> Adenosyl cobinamide phosphate + ADP (R05221, EC 2.7.1.156). Catalysed by adenosylcobinamide kinase / adenosylcobinamide-phosphate guanylyltransferase: cobU (RBB77_06070). Alternatively: Adenosyl cobinamide + GTP <=> Adenosyl cobinamide phosphate + GDP (R06558, EC 2.7.1.156). Catalysed by adenosylcobinamide kinase / adenosylcobinamide-phosphate guanylyltransferase: cobU.
* Alternative to steps 3-4: Adenosyl cobyrinate hexaamide <=> Adenosyl cobinamide phosphate. Adenosyl cobyrinate hexaamide + D-1-Aminopropan-2-ol O-phosphate + ATP <=> Adenosyl cobinamide phosphate + ADP + Orthophosphate (R06529, EC 6.3.1.10). Catalysed by adenosylcobinamide-phosphate synthase: cbiB.
Step 5: Adenosyl cobinamide phosphate <=> Adenosine-GDP-cobinamide. Adenosyl cobinamide phosphate + GTP <=> Adenosine-GDP-cobinamide + Diphosphate (R05222, EC 2.7.7.62). Catalysed by adenosylcobinamide kinase / adenosylcobinamide-phosphate guanylyltransferase: cobU.
Step 6: New starting compound: Dimethylbenzimidazole <=> N1-(5-Phospho-alpha-D-ribosyl)-5,6-dimethylbenzimidazole. Nicotinate D-ribonucleotide + Dimethylbenzimidazole <=> Nicotinate + N1-(5-Phospho-alpha-D-ribosyl)-5,6-dimethylbenzimidazole + H+ (R04148, EC 2.4.2.21). Catalysed by nicotinate-nucleotide--dimethylbenzimidazole phosphoribosyltransferase: cobT (RBB77_06060).
Step 7: N1-(5-Phospho-alpha-D-ribosyl)-5,6-dimethylbenzimidazole <=> alpha-Ribazole. Reaction R04594.
Step 8: Adenosine-GDP-cobinamide + alpha-Ribazole <=> Cobamide coenzyme. Cobamide coenzyme + GMP <=> Adenosine-GDP-cobinamide + alpha-Ribazole (R05223, EC 2.7.8.26). Catalysed by adenosylcobinamide-GDP ribazoletransferase: cobS (RBB77_06055).

[PreQ1 biosynthesis, GTP => 7-Aminomethyl-7-deazaguanine (module M00988, complete in this genome)]
Step 1: GTP <=> Formamidopyrimidine nucleoside triphosphate. GTP + H2O <=> Formamidopyrimidine nucleoside triphosphate (R00428, EC 3.5.4.16). Catalysed by GTP cyclohydrolase IA: folE (RBB77_15960).
Step 2: Formamidopyrimidine nucleoside triphosphate <=> 2,5-Diaminopyrimidine nucleoside triphosphate. Formamidopyrimidine nucleoside triphosphate + H2O <=> 2,5-Diaminopyrimidine nucleoside triphosphate + Formate (R05046, EC 3.5.4.16). Catalysed by GTP cyclohydrolase IA: folE.
Step 3: 2,5-Diaminopyrimidine nucleoside triphosphate <=> 2,5-Diamino-6-(5'-triphosphoryl-3',4'-trihydroxy-2'-oxopentyl)-amino-4-oxopyrimidine (R05048, EC 3.5.4.16). Catalysed by GTP cyclohydrolase IA: folE.
Step 4: 2,5-Diamino-6-(5'-triphosphoryl-3',4'-trihydroxy-2'-oxopentyl)-amino-4-oxopyrimidine <=> 7,8-Dihydroneopterin 3'-triphosphate. 7,8-Dihydroneopterin 3'-triphosphate + H2O <=> 2,5-Diamino-6-(5'-triphosphoryl-3',4'-trihydroxy-2'-oxopentyl)-amino-4-oxopyrimidine (R04639, EC 3.5.4.16). Catalysed by GTP cyclohydrolase IA: folE.
Step 5: 7,8-Dihydroneopterin 3'-triphosphate <=> 6-Carboxy-5,6,7,8-tetrahydropterin. Reaction R09959.
Step 6: 6-Carboxy-5,6,7,8-tetrahydropterin <=> 7-Carboxy-7-carbaguanine. 6-Carboxy-5,6,7,8-tetrahydropterin <=> 7-Carboxy-7-carbaguanine + Ammonia (R10002, EC 4.3.99.3). Catalysed by 7-carboxy-7-deazaguanine synthase: RBB77_20260.
Step 7: 7-Carboxy-7-carbaguanine <=> 7-Cyano-7-carbaguanine. 2 ATP + Ammonia + 7-Carboxy-7-carbaguanine <=> 2 AMP + 2 Diphosphate + 7-Cyano-7-carbaguanine (R09978, EC 6.3.4.20). Catalysed by 7-cyano-7-deazaguanine synthase: queC (RBB77_20355).
Step 8: 7-Cyano-7-carbaguanine <=> 7-Aminomethyl-7-carbaguanine. 7-Aminomethyl-7-carbaguanine + 2 NADP+ <=> 7-Cyano-7-carbaguanine + 2 NADPH + 2 H+ (R07605, EC 1.7.1.13). Catalysed by 7-cyano-7-deazaguanine reductase: queF (RBB77_14460).

[Pyrimidine degradation, uracil => beta-alanine, thymine => 3-aminoisobutanoate (module M00046, complete in this genome)]
Step 1: Uracil <=> 5,6-Dihydrouracil. 5,6-Dihydrouracil + NAD+ <=> Uracil + NADH + H+ (R00977, EC 1.3.1.1). Catalysed by dihydropyrimidine dehydrogenase (NAD+) subunit PreA: preA (RBB77_06195).
Step 2: 5,6-Dihydrouracil <=> 3-Ureidopropionate. 5,6-Dihydrouracil + H2O <=> 3-Ureidopropionate (R02269, EC 3.5.2.2). Catalysed by dihydropyrimidinase: hydA (RBB77_06190).
Step 3: 3-Ureidopropionate <=> beta-Alanine. 3-Ureidopropionate + H2O <=> beta-Alanine + CO2 + Ammonia (R00905, EC 3.5.1.6). Catalysed by beta-ureidopropionase / N-carbamoyl-L-amino-acid hydrolase: RBB77_19400.
Step 4: New starting compound: Thymine <=> (R)-5,6-Dihydrothymine. (R)-5,6-Dihydrothymine + NAD+ <=> Thymine + NADH + H+ (R11026, EC 1.3.1.1). Catalysed by dihydropyrimidine dehydrogenase (NAD+) subunit PreA: preA.
Step 5: (R)-5,6-Dihydrothymine <=> (R)-3-Ureidoisobutyrate. (R)-5,6-Dihydrothymine + H2O <=> (R)-3-Ureidoisobutyrate (R03055, EC 3.5.2.2). Catalysed by dihydropyrimidinase: hydA.
Step 6: (R)-3-Ureidoisobutyrate <=> (R)-3-Amino-2-methylpropanoate. (R)-3-Ureidoisobutyrate + H2O <=> (R)-3-Amino-2-methylpropanoate + CO2 + Ammonia (R04666, EC 3.5.1.6). Catalysed by beta-ureidopropionase / N-carbamoyl-L-amino-acid hydrolase: RBB77_19400.

[Ornithine biosynthesis, glutamate => ornithine (module M00028, complete in this genome)]
Step 1: L-Glutamate <=> N-Acetyl-L-glutamate. Acetyl-CoA + L-Glutamate <=> CoA + N-Acetyl-L-glutamate (R00259, EC 2.3.1.1). Catalysed by glutamate N-acetyltransferase / amino-acid N-acetyltransferase: argJ (RBB77_11305).
Step 2: N-Acetyl-L-glutamate <=> N-Acetyl-L-glutamate 5-phosphate. ATP + N-Acetyl-L-glutamate <=> ADP + N-Acetyl-L-glutamate 5-phosphate (R02649, EC 2.7.2.8). Catalysed by acetylglutamate kinase: argB (RBB77_12365).
Step 3: N-Acetyl-L-glutamate 5-phosphate <=> N-Acetyl-L-glutamate 5-semialdehyde. N-Acetyl-L-glutamate 5-semialdehyde + Orthophosphate + NADP+ <=> N-Acetyl-L-glutamate 5-phosphate + NADPH + H+ (R03443, EC 1.2.1.38). Catalysed by N-acetyl-gamma-glutamyl-phosphate reductase: argC (RBB77_12370).
Step 4: N-Acetyl-L-glutamate 5-semialdehyde <=> N-Acetylornithine. Reaction R02283.
Step 5: N-Acetylornithine <=> L-Ornithine. N-Acetylornithine + H2O <=> Acetate + L-Ornithine (R00669, EC 3.5.1.16). Catalysed by acetylornithine deacetylase: argE (RBB77_06875). Alternatively: N-Acetylornithine + L-Glutamate <=> L-Ornithine + N-Acetyl-L-glutamate (R02282, EC 2.3.1.35). Catalysed by glutamate N-acetyltransferase / amino-acid N-acetyltransferase: argJ.

[Guanine ribonucleotide biosynthesis, IMP => GDP,GTP (module M00050, complete in this genome)]
Step 1: IMP <=> Xanthosine 5'-phosphate. IMP + NAD+ + H2O <=> Xanthosine 5'-phosphate + NADH + H+ (R01130, EC 1.1.1.205). Catalysed by IMP dehydrogenase: guaB (RBB77_08130).
Step 2: Xanthosine 5'-phosphate <=> GMP. ATP + Xanthosine 5'-phosphate + Ammonia <=> AMP + Diphosphate + GMP (R01230, EC 6.3.5.2). Catalysed by GMP synthase (glutamine-hydrolysing): guaA (RBB77_07110). Alternatively: ATP + Xanthosine 5'-phosphate + L-Glutamine + H2O <=> AMP + Diphosphate + GMP + L-Glutamate (R01231, EC 6.3.5.2). Catalysed by GMP synthase (glutamine-hydrolysing): guaA.
Step 3: GMP <=> GDP. ATP + GMP <=> ADP + GDP (R00332, EC 2.7.4.8). Catalysed by guanylate kinase: gmk (RBB77_19745).
Step 4: GDP <=> GTP. ATP + GDP <=> ADP + GTP (R00330, EC 2.7.4.6). Catalysed by nucleoside-diphosphate kinase: ndk (RBB77_06965).

[Pentose phosphate pathway, oxidative phase, glucose-6P => ribulose-5P (module M00006, complete in this genome)]
Step 1: beta-D-Glucose 6-phosphate <=> D-Glucono-1,5-lactone 6-phosphate. beta-D-Glucose 6-phosphate + NADP+ <=> D-Glucono-1,5-lactone 6-phosphate + NADPH + H+ (R02736, EC 1.1.1.363, 1.1.1.49). Catalysed by glucose-6-phosphate 1-dehydrogenase: zwf (RBB77_18955), zwf (RBB77_23020). Alternatively: beta-D-Glucose 6-phosphate + NAD+ <=> D-Glucono-1,5-lactone 6-phosphate + NADH + H+ (R10907, EC 1.1.1.363). Catalysed by glucose-6-phosphate 1-dehydrogenase: zwf.
Step 2: D-Glucono-1,5-lactone 6-phosphate <=> 6-Phospho-D-gluconate. D-Glucono-1,5-lactone 6-phosphate + H2O <=> 6-Phospho-D-gluconate (R02035, EC 3.1.1.31). Catalysed by 6-phosphogluconolactonase: pgl (RBB77_23015).
Step 3: 6-Phospho-D-gluconate <=> D-Ribulose 5-phosphate. 6-Phospho-D-gluconate + NADP+ <=> D-Ribulose 5-phosphate + CO2 + NADPH + H+ (R01528, EC 1.1.1.44). Catalysed by 6-phosphogluconate dehydrogenase: gnd (RBB77_18600), gnd (RBB77_18960), gnd (RBB77_23025). Alternatively: 6-Phospho-D-gluconate + NAD+ <=> D-Ribulose 5-phosphate + CO2 + NADH + H+ (R10221, EC 1.1.1.343). Catalysed by 6-phosphogluconate dehydrogenase: gnd.

[Ornithine-ammonia cycle (module M00978, complete in this genome)]
Step 1: Ammonia <=> L-Glutamine. ATP + L-Glutamate + Ammonia <=> ADP + Orthophosphate + L-Glutamine (R00253, EC 6.3.1.2). Catalysed by glutamine synthetase: RBB77_16805.
Step 2: L-Glutamine <=> Carbamoyl phosphate. 2 ATP + L-Glutamine + HCO3- + H2O <=> 2 ADP + Orthophosphate + L-Glutamate + Carbamoyl phosphate (R00575, EC 6.3.5.5). Catalysed by carbamoyl-phosphate synthase large subunit: carB (RBB77_13605); carbamoyl-phosphate synthase small subunit: carA (RBB77_13600).
Step 3: Carbamoyl phosphate <=> L-Citrulline. Carbamoyl phosphate + L-Ornithine <=> Orthophosphate + L-Citrulline (R01398, EC 2.1.3.3). Catalysed by ornithine carbamoyltransferase: argF (RBB77_12355).
Step 4: L-Citrulline <=> N-(L-Arginino)succinate. ATP + L-Citrulline + L-Aspartate <=> AMP + Diphosphate + N-(L-Arginino)succinate (R01954, EC 6.3.4.5). Catalysed by argininosuccinate synthase: argG (RBB77_12350).
Step 5: N-(L-Arginino)succinate <=> L-Arginine. N-(L-Arginino)succinate <=> Fumarate + L-Arginine (R01086, EC 4.3.2.1). Catalysed by argininosuccinate lyase: argH (RBB77_12340).
Step 6: L-Arginine <=> CO2 + Ammonia. Reaction R13308.

[Histidine degradation, histidine => N-formiminoglutamate => glutamate (module M00045, complete in this genome)]
Step 1: L-Histidine <=> Urocanate. L-Histidine <=> Urocanate + Ammonia (R01168, EC 4.3.1.3). Catalysed by histidine ammonia-lyase: hutH (RBB77_06895).
Step 2: Urocanate <=> 4-Imidazolone-5-propanoate. 4-Imidazolone-5-propanoate <=> Urocanate + H2O (R02914, EC 4.2.1.49). Catalysed by urocanate hydratase: hutU (RBB77_06890).
Step 3: 4-Imidazolone-5-propanoate <=> N-Formimino-L-glutamate. 4-Imidazolone-5-propanoate + H2O <=> N-Formimino-L-glutamate (R02288, EC 3.5.2.7). Catalysed by imidazolonepropionase: hutI (RBB77_06885).
Step 4: N-Formimino-L-glutamate <=> N-Formyl-L-glutamate. Reaction R02286.
Step 5: N-Formyl-L-glutamate <=> L-Glutamate. Reaction R00525.
* Alternative to steps 4-5: N-Formimino-L-glutamate <=> L-Glutamate. 5-Formiminotetrahydrofolate + L-Glutamate <=> Tetrahydrofolate + N-Formimino-L-glutamate (R02287, EC 2.1.2.5). Catalysed by glutamate formiminotransferase / 5-formyltetrahydrofolate cyclo-ligase: ftcD (RBB77_12040).

[Citrate cycle, first carbon oxidation, oxaloacetate => 2-oxoglutarate (module M00010, complete in this genome)]
Step 1: Oxaloacetate + Acetyl-CoA <=> Citrate. Reaction R00351.
Step 2: Citrate <=> Isocitrate. Reaction R01325 then R01900 or R01324.
Step 3: Isocitrate <=> 2-Oxoglutarate. Isocitrate + NADP+ <=> Oxalosuccinate + NADPH + H+ (R01899, EC 1.1.1.42). Catalysed by isocitrate dehydrogenase: RBB77_16785. Then: Oxalosuccinate <=> 2-Oxoglutarate + CO2 (R00268, EC 1.1.1.42). Catalysed by isocitrate dehydrogenase: RBB77_16785. Alternatively: Isocitrate + NADP+ <=> 2-Oxoglutarate + CO2 + NADPH + H+ (R00267, EC 1.1.1.42). Catalysed by isocitrate dehydrogenase: RBB77_16785. Alternatively: Isocitrate + NAD+ <=> 2-Oxoglutarate + CO2 + NADH + H+ (R00709, EC 1.1.1.41). Catalysed by isocitrate dehydrogenase (NAD+): RBB77_07595.

[Pentose phosphate pathway, non-oxidative phase, fructose-6P => ribose-5P (module M00007, complete in this genome)]
Step 1: D-Fructose 6-phosphate + D-Glyceraldehyde 3-phosphate <=> D-Erythrose 4-phosphate + D-Xylulose 5-phosphate (R01067, EC 2.2.1.1). Catalysed by transketolase: tkt (RBB77_23040).
Step 2: D-Erythrose 4-phosphate + D-Fructose 6-phosphate <=> Sedoheptulose 7-phosphate + D-Glyceraldehyde 3-phosphate. Reaction R08575.
Step 3: Sedoheptulose 7-phosphate + D-Glyceraldehyde 3-phosphate <=> D-Ribose 5-phosphate + D-Xylulose 5-phosphate (R01641, EC 2.2.1.1). Catalysed by transketolase: tkt.
Step 4: D-Xylulose 5-phosphate <=> D-Ribulose 5-phosphate. D-Ribulose 5-phosphate <=> D-Xylulose 5-phosphate (R01529, EC 5.1.3.1). Catalysed by ribulose-phosphate 3-epimerase: rpe (RBB77_22855).
Step 5: D-Ribulose 5-phosphate <=> D-Ribose 5-phosphate. D-Ribose 5-phosphate <=> D-Ribulose 5-phosphate (R01056, EC 5.3.1.6). Catalysed by ribose 5-phosphate isomerase A: rpiA (RBB77_07530).

[Trehalose biosynthesis, D-glucose-1P => trehalose (module M00565, complete in this genome)]
Step 1: D-Glucose 1-phosphate <=> ADP-glucose. ATP + D-Glucose 1-phosphate <=> Diphosphate + ADP-glucose (R00948, EC 2.7.7.27). Catalysed by glucose-1-phosphate adenylyltransferase: glgC (RBB77_22455).
Step 2: ADP-glucose <=> Amylose. ADP-glucose + Amylose <=> ADP + Amylose (R02421, EC 2.4.1.21). Catalysed by starch synthase: glgA (RBB77_16220).
Step 3: Amylose <=> Starch. Reaction R02110.
Step 4: Starch <=> Maltodextrin. Reaction R11261.
Step 5: Maltodextrin <=> 1-alpha-D-[(1->4)-alpha-D-Glucosyl](n-1)-alpha-D-glucopyranoside (R01824, EC 5.4.99.15). Catalysed by (1->4)-alpha-D-glucan 1-alpha-D-glucosylmutase: treY (RBB77_19430).
Step 6: 1-alpha-D-[(1->4)-alpha-D-Glucosyl](n-1)-alpha-D-glucopyranoside <=> alpha,alpha-Trehalose. 1-alpha-D-[(1->4)-alpha-D-Glucosyl](n-1)-alpha-D-glucopyranoside + H2O <=> alpha,alpha-Trehalose + Maltodextrin (R11256, EC 3.2.1.141). Catalysed by maltooligosyltrehalose trehalohydrolase: treZ (RBB77_19425).

[dTDP-L-Rha biosynthesis, Glc-1P => dTDP-L-Rha (module M00793, complete in this genome)]
Step 1: D-Glucose 1-phosphate <=> dTDP-glucose. dTTP + D-Glucose 1-phosphate <=> Diphosphate + dTDP-glucose (R02328, EC 2.7.7.24). Catalysed by glucose-1-phosphate thymidylyltransferase: rfbA (RBB77_05340).
Step 2: dTDP-glucose <=> dTDP-4-oxo-6-deoxy-D-glucose. dTDP-glucose <=> dTDP-4-oxo-6-deoxy-D-glucose + H2O (R06513, EC 4.2.1.46). Catalysed by dTDP-glucose 4,6-dehydratase: RBB77_18850.
Step 3: dTDP-4-oxo-6-deoxy-D-glucose <=> dTDP-4-dehydro-beta-L-rhamnose (R06514, EC 5.1.3.13). Catalysed by dTDP-4-dehydrorhamnose 3,5-epimerase: rfbC (RBB77_05355), rfbC (RBB77_18800).
Step 4: dTDP-4-dehydro-beta-L-rhamnose <=> dTDP-L-rhamnose. dTDP-L-rhamnose + NADP+ <=> dTDP-4-dehydro-beta-L-rhamnose + NADPH + H+ (R02777, EC 1.1.1.133). Catalysed by dTDP-4-dehydrorhamnose reductase: rfbD (RBB77_05345).

[Lipoic acid biosynthesis, plants and bacteria, octanoyl-ACP => dihydrolipoyl-E2/H (module M00881, complete in this genome)]
Step 1: Octanoyl-[acp] <=> [Lipoyl-carrier protein E2]-N6-octanoyl-L-lysine. Octanoyl-[acp] + Lipoyl-carrier protein E2 <=> [Lipoyl-carrier protein E2]-N6-octanoyl-L-lysine + Acyl-carrier protein (R12427, EC 2.3.1.181). Catalysed by lipoyl(octanoyl) transferase: lipB (RBB77_02635).
